Transport, extracellular in Bifidobacterium angulatum DSM 20098 JCM 7096
Subsystem of EMBL GEMs Bifidobacterium angulatum DSM 20098 JCM 7096, a genome-scale metabolic model of Bifidobacterium angulatum DSM 20098 JCM 7096. It holds 29 reactions and 15 genes.
The model file names no subsystems; reactions are grouped by the subsystem or pathway that their identifiers have in BiGG, VMH, KEGG or MetaCyc, so a group may be only a fragment of its pathway.

reaction | equation | compartment | EC | gene rule | PMID
ACALDt: Acetaldehyde reversible transport | Acetaldehyde [extracellular space] ⇌ Acetaldehyde [cytosol] | several | - | none (spontaneous) | -
ALAt2r: L alanine reversible transport via proton symport | L-Alanine [extracellular space] + H+ [extracellular space] ⇌ L-Alanine [cytosol] + H+ [cytosol] | several | - | BBAG_RS07255 [WP_003825042_1] | -
ARAB_Dt: D arabinose reversible transport | D Arabinose [extracellular space] ⇌ D Arabinose [cytosol] | several | - | - | -
ARGt2r: L arganine reversible transport via proton symport | L-Arginine [extracellular space] + H+ [extracellular space] → L-Arginine [cytosol] + H+ [cytosol] | several | - | BBAG_RS05970 [WP_003826961_1] | -
BZt: Benzoate transport (diffusion) | Benzoate [extracellular space] ⇌ Benzoate [cytosol] | several | - | none (spontaneous) | -
CITt7: Citrate transport via succinate antiport | Succinate [cytosol] + Citrate [extracellular space] → Citrate [cytosol] + Succinate [extracellular space] | several | - | - | -
CO2t: CO2 transporter via diffusion | CO2 [extracellular space] ⇌ CO2 [cytosol] | several | - | none (spontaneous) | -
ETHAt: Ethanolamine transport via diffusion  extracellular | Ethanolamine [extracellular space] ⇌ Ethanolamine [cytosol] | several | - | - | -
ETOHt: Ethanol reversible transport | Ethanol [extracellular space] ⇌ Ethanol [cytosol] | several | - | - | -
GLYCLTt2r: Glycolate transport via proton symport, reversible | Glycolate [extracellular space] + H+ [extracellular space] ⇌ Glycolate [cytosol] + H+ [cytosol] | several | - | - | -
GLYCt: Glycerol transport via channel | Glycerol [cytosol] ⇌ Glycerol [extracellular space] | several | - | BBAG_RS00420 [WP_033509221_1] | -
GLYt2r: Glycine reversible transport via proton symport | Glycine [extracellular space] + H+ [extracellular space] ⇌ Glycine [cytosol] + H+ [cytosol] | several | - | BBAG_RS07255 [WP_003825042_1] | -
GUAt2r: Guanine reversible transport via proton symport | Guanine [extracellular space] + H+ [extracellular space] → Guanine [cytosol] + H+ [cytosol] | several | - | BBAG_RS01290 [WP_033508900_1] | -
H2Ot: H2O transport via diffusion | H2O [extracellular space] ⇌ H2O [cytosol] | several | - | BBAG_RS04155 [WP_033508148_1] (can also be spontaneous) | -
H2St | Hydrogen sulfide [extracellular space] ⇌ Hydrogen sulfide [cytosol] | several | - | none (spontaneous) | -
HXANt2r: Hypoxanthine reversible transport via proton symport | H+ [extracellular space] + Hypoxanthine [extracellular space] → H+ [cytosol] + Hypoxanthine [cytosol] | several | - | BBAG_RS01290 [WP_033508900_1] | -
Kt2r: Potassium reversible transport  via proton symport | H+ [extracellular space] + Potassium [extracellular space] → H+ [cytosol] + Potassium [cytosol] | several | - | BBAG_RS05515 [WP_003826852_1] | -
LCTSt: Lactose transport via proton symport | H+ [extracellular space] + Lactose [extracellular space] ⇌ H+ [cytosol] + Lactose [cytosol] | several | - | - | -
L_LACt2r: L lactate reversible transport via proton symport | H+ [extracellular space] + L-Lactate [extracellular space] ⇌ H+ [cytosol] + L-Lactate [cytosol] | several | - | - | -
MELIBt2: Melibiose transport in via symport | H+ [extracellular space] + Melibiose [extracellular space] → H+ [cytosol] + Melibiose [cytosol] | several | - | BBAG_RS00320 [WP_081443747_1] | -
NAt3_1: Sodium proton antiporter  HNA is 11 | Sodium [cytosol] + H+ [extracellular space] → H+ [cytosol] + Sodium [extracellular space] | several | - | BBAG_RS00065 [WP_003825329_1] or BBAG_RS04720 [WP_003826580_1] or BBAG_RS07205 [WP_033508968_1] | -
NH4t: Ammonia reversible transport | Ammonium [extracellular space] ⇌ Ammonium [cytosol] | several | - | BBAG_RS07075 [WP_003824967_1] (can also be spontaneous) | -
O2t: O2 transport  diffusion | O2 [extracellular space] ⇌ O2 [cytosol] | several | - | none (spontaneous) | -
PROt2r: L proline reversible transport via proton symport | H+ [extracellular space] + L-Proline [extracellular space] ⇌ H+ [cytosol] + L-Proline [cytosol] | several | - | BBAG_RS07210 [WP_003825028_1] or WP_003825211.1 | -
PROt4: Na+/Proline-L symporter | Sodium [extracellular space] + L-Proline [extracellular space] → Sodium [cytosol] + L-Proline [cytosol] | several | - | WP_003825211.1 | -
SERt4: L-serine via sodium symport | Sodium [extracellular space] + L-Serine [extracellular space] → Sodium [cytosol] + L-Serine [cytosol] | several | - | sstT [WP_033508153_1] | -
SO4t4_2: SO4t4 2 | 2 Sodium [extracellular space] + Sulfate [extracellular space] → 2 Sodium [cytosol] + Sulfate [cytosol] | several | - | - | -
THRt4: L-threonine  via sodium symport | Sodium [extracellular space] + L-Threonine [extracellular space] → Sodium [cytosol] + L-Threonine [cytosol] | several | - | sstT [WP_033508153_1] | -
XANt: Xanthine reversible transport | Xanthine [extracellular space] ⇌ Xanthine [cytosol] | several | - | BBAG_RS03995 [WP_003826361_1] | -

Genes: BBAG_RS07255, BBAG_RS05970, BBAG_RS00420, BBAG_RS01290, BBAG_RS04155, BBAG_RS05515, BBAG_RS00320, BBAG_RS00065, BBAG_RS04720, BBAG_RS07205, BBAG_RS07075, BBAG_RS07210, WP_003825211.1, sstT, BBAG_RS03995